Fatty acid activation in an organism or community that the file does not name
Subsystem of SRR9220223.asm1 (Gibbons-Lab/2021_microbiome_course_data), a genome-scale metabolic model of an organism or community that the file does not name. It holds 7 reactions and 6 genes.
The model file names no subsystems; reactions are grouped by the subsystem or pathway that their identifiers have in BiGG, VMH, KEGG or MetaCyc, so a group may be only a fragment of its pathway.

- ATP + Coenzyme A + Hexadecanoate (n-C16:0) → AMP + Palmitoyl-CoA (n-C16:0CoA) + Diphosphate in the cytosol. Fatty acid  CoA ligase  hexadecanoate (EC 6.2.1.3), encoded by k141_140_112 or k141_140_6 or k141_168_3 or k141_21_18 or k141_243_22.
- ATP + Coenzyme A + Hexadecenoate (n-C16:1) → AMP + Hexadecenoyl-CoA (n-C16:1CoA) + Diphosphate in the cytosol. Fatty acid  CoA ligase  hexadecenoate, encoded by k141_140_112 or k141_140_6 or k141_168_3 or k141_21_18 or k141_243_22.
- ATP + Coenzyme A + Octadecanoate (n-C18:0) → AMP + Diphosphate + Stearoyl-CoA (n-C18:0CoA) in the cytosol. Fatty acid  CoA ligase  octadecanoate (EC 6.2.1.3), encoded by k141_140_112 or k141_168_3 or k141_21_18 or k141_243_22.
- ATP + Coenzyme A + Octadecenoate (n-C18:1) → AMP + Octadecenoyl-CoA (n-C18:1CoA) + Diphosphate in the cytosol. Fatty acid  CoA ligase  octadecenoate, encoded by k141_140_112 or k141_140_6 or k141_168_3 or k141_21_18 or k141_243_22 or k141_299_9.
- ATP + Coenzyme A + Vaccenic acid → AMP + Diphosphate + Vaccenyl coenzyme A in the cytosol. Fatty-acid--CoA ligase, encoded by k141_140_112.
- ATP + Coenzyme A + Linoleic acid (all cis C18:2) n-6 → AMP + Linoleic coenzyme A + Diphosphate in the cytosol. Linoleic acid:CoA ligase (AMP-forming) (EC 6.2.1.3), encoded by k141_140_112 or k141_168_3 or k141_21_18 or k141_243_22.
- ATP + Coenzyme A + Octanoate (n-C8:0) → AMP + Octanoyl-CoA (n-C8:0CoA) + Diphosphate in the cytosol. Fatty-acid--CoA ligase (octanoate) (EC 6.2.1.3), encoded by k141_140_112 or k141_168_3 or k141_21_18 or k141_243_22.